Model Exported from COBRA Toolbox (emilpaulitz/PCM), a genome-scale metabolic model of an organism or community that the file does not name: subsystems with one or two reactions (part 3 of 3)

MetaCyc:pyrimidine deoxyribonucleotides dephosphorylation
1. dUTP nucleotidohydrolase (R02100), EC 3.6.1.23
   H2O, water + H+, proton + dUTP => Diphosphate, Pyrophosphate + dUMP  (chloroplast)
   Genes: unknown gene
   Note: Evidence and GPR from Uniprot or BRENDA

MetaCyc:1D-myo-inositol hexakisphosphate biosynthesis III (Spirodela polyrrhiza)
1. ATP:1D-myo-inositol 3-phosphotransferase; (R07279), EC 2.7.1.64
   Adenosine 5-triphosphate + H+, proton + myo-Inositol => Adenosine 5-diphosphate + 1D-myo-Inositol 3-phosphate  (chloroplast)
   Genes: unknown gene
   Note: Evidence and GPR from Uniprot or BRENDA

MetaCyc:uracil degradation I (reductive)
1. 5,6-dihydrouracil amidohydrolase (R02269), EC 3.5.2.2
   H2O, water + 5,6-Dihydrouracil <=> 3-Ureidopropionate  (chloroplast)
   Genes: unknown gene
   Note: Evidence and GPR from Uniprot or BRENDA
2. 3-ureidopropanoate amidohydrolase (R00905), EC 3.5.1.6
   H2O, water + H+, proton + 3-Ureidopropionate => CO2, carbon dioxide + Ammonia + beta-Alanine  (chloroplast)
   Genes: unknown gene
   Note: Evidence and GPR from Uniprot or BRENDA

MetaCyc:UDP-beta-L-arabinose biosynthesis I (from UDP-alpha-D-xylose)
1. UDP-L-arabinose 4-epimerase (R01473), EC 5.1.3.5
   UDP-L-arabinose <=> UDP-D-xylose  (chloroplast)
   Genes: Potri.016G020000 or Potri.011G156100 or Potri.001G459700 or Potri.006G022000
   Note: Evidence and GPR from Uniprot or BRENDA

MetaCyc:tetrahydrofolate biosynthesis I
1. (7,8-dihydropterin-6-yl)methyl diphosphate:4-aminobenzoate 2-amino-4-hydroxy-7,8-dihydropteridine-6-methenyltransferase (R03067), EC 2.5.1.15
   4-Aminobenzoate; p-ABA + 6-Hydroxymethyl-7,8-dihydropterin diphosphate => Diphosphate, Pyrophosphate + 3 H+, proton + Dihydropteroate  (chloroplast)
   Note: Evidence and GPR from Uniprot or BRENDA

MetaCyc:mannitol biosynthesis
1. D-mannitol-1-phosphate:NADP+ 6-oxidoreductase (R01817), EC 1.1.1.224
   NADPH + 3 H+, proton + D-Mannose 6-phosphate => NADP+ + D-Mannitol 1-phosphate  (chloroplast)
   Genes: Potri.014G144700 or Potri.009G125100
   Note: Evidence and GPR from Uniprot or BRENDA
2. D-mannose-6-phosphate aldose-ketose-isomerase (R00772), EC 5.3.1.8
   2 H+, proton + D-Mannose 6-phosphate => D-Fructose 6-phosphate  (chloroplast)
   Genes: Potri.004G099100 or Potri.017G115500
   Note: Evidence and GPR from Uniprot or BRENDA

MetaCyc:UDP-alpha-D-galacturonate biosynthesis I (from UDP-D-glucuronate)
1. UDP-glucuronate 4-epimerase (R01385), EC 5.1.3.6
   UDP-glucuronate <=> UDP-D-galacturonate  (chloroplast)
   Genes: Potri.006G178500 or Potri.002G116800 or Potri.002G146500 or Potri.001G320000 or Potri.014G068400 or Potri.003G114600 or Potri.018G100400 or Potri.012G128200 or Potri.017G059100
   Note: Evidence and GPR from Uniprot or BRENDA

Steroid biosynthesis
1. S-adenosyl-L-methionine:zymosterol C-methyltransferase (R04427), EC 2.1.1.41
   S-Adenosylmethionine + Zymosterol => Adenosylhomocysteine + H+, proton + Fecosterol  (chloroplast)
   Genes: Potri.015G088400 or Potri.003G102400 or Potri.003G102600 or Potri.007G123500 or Potri.010G052100 or Potri.010G185000 or Potri.001G131400 or Potri.008G181800 or Potri.001G263700 or Potri.009G058600 or Potri.016G056001 or Potri.006G050500
   Note: Evidence and GPR from Uniprot or BRENDA
2. lanosterol D24-reductase (R05703), EC 1.3.1.72
   NADPH + H+, proton + 5alpha-Cholesta-7,24-dien-3beta-ol => NADP+ + Lathosterol  (chloroplast)
   Genes: Potri.008G084800 or Potri.010G170000
   Note: Evidence and GPR from Uniprot or BRENDA

MetaCyc:phosphatidylethanolamine biosynthesis II
1. ATP:ethanolamine O-phosphotransferase (R01468), EC 2.7.1.82
   Adenosine 5-triphosphate + H+, proton + Ethanolamine => Adenosine 5-diphosphate + Ethanolamine phosphate  (chloroplast)
   Genes: Potri.002G063700 or Potri.005G197500 or Potri.003G193000 or Potri.001G032000 or Potri.006G120700
   Note: Evidence and GPR from Uniprot or BRENDA

MetaCyc:pyrimidine ribonucleosides salvage II
1. cytidine aminohydrolase (R01878), EC 3.5.4.5
   H2O, water + H+, proton + Cytidine => Ammonia + Uridine  (chloroplast)
   Genes: Potri.006G150600 or Potri.018G066400
   Note: Evidence and GPR from Uniprot or BRENDA

MetaCyc:coenzyme A biosynthesis II (eukaryotic)
1. N-[(R)-4'-phosphopantothenoyl]-L-cysteine carboxy-lyase (R03269), EC 4.1.1.36
   (R)-4'-Phosphopantothenoyl-L-cysteine => CO2, carbon dioxide + Pantetheine 4'-phosphate  (chloroplast)
   Genes: Potri.015G089600 or Potri.015G089400
   Note: Evidence and GPR from Uniprot or BRENDA
2. ATP:pantetheine-4'-phosphate adenylyltransferase (R03035), EC 2.7.7.3
   Adenosine 5-triphosphate + H+, proton + Pantetheine 4'-phosphate => Diphosphate, Pyrophosphate + Dephospho-CoA  (chloroplast)
   Note: Evidence and GPR from Uniprot or BRENDA

MetaCyc:UDP-alpha-D-xylose biosynthesis
1. UDP-D-glucuronate carboxy-lyase (UDP-D-xylose-forming) (R01384), EC 4.1.1.35
   UDP-glucuronate => CO2, carbon dioxide + UDP-D-xylose  (chloroplast)
   Genes: Potri.004G189900 or Potri.009G150600 or Potri.014G129200 or Potri.002G204400 or Potri.016G080500 or Potri.008G053100 or Potri.006G214000 or Potri.001G237200 or Potri.010G207200
   Note: Evidence and GPR from Uniprot or BRENDA

MetaCyc:urea degradation II
1. urea amidohydrolase (R00131), EC 3.5.1.5
   H2O, water + 2 H+, proton + Urea => CO2, carbon dioxide + 2 Ammonia  (chloroplast)
   Genes: Potri.008G177900
   Note: Evidence and GPR from Uniprot or BRENDA

MetaCyc:pseudouridine degradation
1. ATP:pseudouridine 5'-phosphotransferase (R03315), EC 2.7.1.83
   Adenosine 5-triphosphate + H+, proton + Pseudouridine => Adenosine 5-diphosphate + Pseudouridine 5'-phosphate  (chloroplast)
   Genes: Potri.004G151600 or Potri.004G152100
   Note: Evidence and GPR from Uniprot or BRENDA
2. uracil hydro-lyase (adding D-ribose 5-phosphate;pseudouridine-5'-phosphate-forming) (R01055), EC 4.2.1.70
   2 H+, proton + Uracil + D-Ribose 5-phosphate <=> H2O, water + Pseudouridine 5'-phosphate  (chloroplast)
   Genes: Potri.013G154200 or Potri.009G048600 or Potri.002G014366 or Potri.005G199300 or Potri.002G014432 or Potri.005G247000 or Potri.001G254001
   Note: Evidence and GPR from Uniprot or BRENDA

MetaCyc:GDP-L-fucose biosynthesis II (from L-fucose)
1. ATP:L-fucose 1-phosphotransferase (R03161), EC 2.7.1.52
   Adenosine 5-triphosphate + H+, proton + L-Fucose => Adenosine 5-diphosphate + L-Fucose 1-phosphate  (chloroplast)
   Genes: Potri.002G174800 or Potri.014G101400
   Note: Evidence and GPR from Uniprot or BRENDA

MetaCyc:allantoin degradation to glyoxylate II
1. ureidoglycine aminohydrolase; (R05554), EC 3.5.3.26
   H2O, water + H+, proton + (S)-Ureidoglycine => Ammonia + (S)-Ureidoglycolate  (chloroplast)
   Genes: Potri.001G150800 or Potri.003G083600
   Note: Evidence and GPR from Uniprot or BRENDA
2. (S)-ureidoglycolate amidohydrolase (decarboxylating) (R00469), EC 3.5.1.116
   H2O, water + 2 H+, proton + (S)-Ureidoglycolate => CO2, carbon dioxide + 2 Ammonia + Glyoxylate  (chloroplast)
   Genes: Potri.010G076100
   Note: Evidence and GPR from Uniprot or BRENDA

Aminobenzoate degradation
1. phenol,NADPH:oxogen oxidoreductase (2-hydroxylating) (R00815), EC 1.14.13.7
   NADPH + O2, oxygen + H+, proton + Phenol => H2O, water + NADP+ + Catechol  (chloroplast)
   Note: Evidence and GPR from Uniprot or BRENDA

MetaCyc:VTC2 cycle
1. GDP-beta-L-galactose:hexose 1-phosphate guanylyltransferase (R07678), EC 2.7.7.69
   D-Mannose 1-phosphate + GDP-L-galactose => beta-L-Galactose 1-phosphate + GDP-mannose  (chloroplast)
   Genes: Potri.001G355600 or Potri.011G087200 or Potri.017G126100
   Note: Evidence and GPR from Uniprot or BRENDA

MetaCyc:biotin biosynthesis from 8-amino-7-oxononanoate I
1. S-adenosyl-L-methionine:8-amino-7-oxononanoate aminotransferase (R03231), EC 2.6.1.62
   S-Adenosylmethionine + 8-Amino-7-oxononanoate <=> S-Adenosyl-4-methylthio-2-oxobutanoate + 7,8-Diaminononanoate  (chloroplast)
   Genes: Potri.006G170400 or Potri.018G095601
   Note: Evidence and GPR from Uniprot or BRENDA
2. 7,8-diaminononanoate:carbon-dioxide cyclo-ligase (R03182), EC 6.3.3.3
   Adenosine 5-triphosphate + CO2, carbon dioxide + 7,8-Diaminononanoate => Adenosine 5-diphosphate + Orthophosphate + 2 H+, proton + Dethiobiotin  (chloroplast)
   Genes: Potri.006G170400 or Potri.018G095601
   Note: Evidence and GPR from Uniprot or BRENDA

MetaCyc:UDP-alpha-D-galacturonate biosynthesis II (from D-galacturonate)
1. ATP:D-galacturonate 1-phosphotransferase (R01980), EC 2.7.1.44
   Adenosine 5-triphosphate + H+, proton + D-Galacturonate => Adenosine 5-diphosphate + 1-Phospho-alpha-D-galacturonate  (chloroplast)
   Genes: Potri.018G132300 or Potri.006G070500
   Note: Evidence and GPR from Uniprot or BRENDA

Polyketide sugar unit biosynthesis
1. dTDP-4-dehydro-6-deoxy-alpha-D-glucose 3,5-epimerase; (R06514), EC 5.1.3.13
   dTDP-4-oxo-6-deoxy-D-glucose => dTDP-4-dehydro-beta-L-rhamnose  (chloroplast)
   Genes: Potri.001G112000 or Potri.003G120000 or Potri.018G008800
   Note: Evidence and GPR from Uniprot or BRENDA
2. dTDP-beta-L-rhamnose:NADP+ 4-oxidoreductase; (R02777), EC 1.1.1.133
   NADPH + H+, proton + dTDP-4-dehydro-beta-L-rhamnose => NADP+ + dTDP-L-rhamnose  (chloroplast)
   Genes: Potri.001G112000 or Potri.003G120000 or Potri.018G008800
   Note: Evidence and GPR from Uniprot or BRENDA

MetaCyc:6-hydroxymethyl-dihydropterin diphosphate biosynthesis I
1. 7,8-dihydroneopterin 3'-triphosphate diphosphohydrolase (R04638), EC 3.6.1.67
   H2O, water + 7,8-Dihydroneopterin 3'-triphosphate => Diphosphate, Pyrophosphate + 3 H+, proton + Dihydroneopterin phosphate  (chloroplast)
   Genes: Potri.008G114300 or Potri.008G114400 or Potri.010G131700
   Note: Evidence and GPR from Uniprot or BRENDA
2. 7,8-dihydroneopterin glycolaldehyde-lyase [6-(hydroxymethyl)-7,8-dihydropterin-forming] (R03504), EC 4.1.2.25
   7,8-Dihydroneopterin => 6-(Hydroxymethyl)-7,8-dihydropterin + Glycolaldehyde  (chloroplast)
   Genes: Potri.016G067200
   Note: Evidence and GPR from Uniprot or BRENDA

Steroid hormone biosynthesis
1. estradiol-17beta:NADP+ 17-oxidoreductase (R02353), EC 1.1.1.51, 1.1.1.62
   NADP+ + Estradiol-17beta <=> NADPH + H+, proton + Estrone  (chloroplast)
   Genes: Potri.005G136200 or Potri.019G114100 or Potri.014G185500 or Potri.T049500 or Potri.007G040900 or Potri.019G073200 or Potri.T163600 or Potri.016G048800 or Potri.012G101900 or Potri.013G100200 or Potri.016G048900 or Potri.015G099900 or Potri.015G100101 or Potri.015G100000 or Potri.T163700 or Potri.012G102000
   Note: Evidence and GPR from Uniprot or BRENDA

Anthocyanin biosynthesis
1. UDP-glucose:anthocyanidin 3-O-D-glucosyltransferase (R06535), EC 2.4.1.115
   UDP-Glucose + Cyanidin => Uridine diphosphate + H+, proton + Cyanidin 3-O-glucoside  (chloroplast)
   Genes: Potri.006G007300 or Potri.016G017400 or Potri.016G017166 or Potri.007G030300 or Potri.007G030200 or Potri.019G090400 or Potri.013G143900 or Potri.018G096000 or Potri.006G007501 or Potri.014G041800 or Potri.007G029800 or Potri.006G179700 or Potri.006G007100 or Potri.013G118700 or Potri.006G007200 or Potri.007G030500 or Potri.006G007700 or Potri.006G171000 or Potri.007G030400 or Potri.014G026300 or Potri.009G133300 or Potri.009G078400
   Note: Evidence and GPR from Uniprot or BRENDA

MetaCyc:anthocyanidin modification (Arabidopsis)
1. UDP-glucose:anthocyanidin 3-O-D-glucosyltransferase (R06535), EC 2.4.1.115
   UDP-Glucose + Cyanidin => Uridine diphosphate + H+, proton + Cyanidin 3-O-glucoside  (chloroplast)
   Genes: Potri.006G007300 or Potri.016G017400 or Potri.016G017166 or Potri.007G030300 or Potri.007G030200 or Potri.019G090400 or Potri.013G143900 or Potri.018G096000 or Potri.006G007501 or Potri.014G041800 or Potri.007G029800 or Potri.006G179700 or Potri.006G007100 or Potri.013G118700 or Potri.006G007200 or Potri.007G030500 or Potri.006G007700 or Potri.006G171000 or Potri.007G030400 or Potri.014G026300 or Potri.009G133300 or Potri.009G078400
   Note: Evidence and GPR from Uniprot or BRENDA

MetaCyc:allantoin degradation to ureidoglycolate I (urea producing)
1. (S)-allantoin amidohydrolase (R02425), EC 3.5.2.5
   H2O, water + (S)-Allantoin => Allantoate  (chloroplast)
   Genes: Potri.004G041800 or Potri.011G051100
   Note: Evidence and GPR from Uniprot or BRENDA
2. allantoate amidinohydrolase (R02422), EC 3.5.3.4
   H2O, water + Allantoate => Urea + (S)-Ureidoglycolate  (chloroplast)
   Note: Evidence and GPR from Uniprot or BRENDA

MetaCyc:GDP-L-fucose biosynthesis I (from GDP-D-mannose)
1. GDP-alpha-D-mannose 4,6-hydro-lyase (GDP-4-dehydro-alpha-D-rhamnose-forming); (R00888), EC 4.2.1.47
   GDP-mannose => H2O, water + GDP-4-dehydro-6-deoxy-D-mannose  (chloroplast)
   Genes: Potri.005G116200 or Potri.007G013900
   Note: Evidence and GPR from Uniprot or BRENDA

Chlorocyclohexane and chlorobenzene degradation
1. 2,4-dichlorophenol,NADPH:oxygen oxidoreductase(6-hydroxylating) (R03997), EC 1.14.13.20
   NADPH + O2, oxygen + H+, proton + 2,4-Dichlorophenol => H2O, water + NADP+ + 3,5-Dichlorocatechol  (chloroplast)
   Genes: Potri.008G178400
   Note: Evidence and GPR from Uniprot or BRENDA
2. 4-carboxymethylenebut-2-en-4-olide lactonohydrolase (R06838), EC 3.1.1.45
   H2O, water + trans-4-Carboxymethylenebut-2-en-4-olide => 2-Maleylacetate  (chloroplast)
   Genes: Potri.008G201400
   Note: Evidence and GPR from Uniprot or BRENDA

Degradation of aromatic compounds
1. 2,4-dichlorophenol,NADPH:oxygen oxidoreductase(6-hydroxylating) (R03997), EC 1.14.13.20
   NADPH + O2, oxygen + H+, proton + 2,4-Dichlorophenol => H2O, water + NADP+ + 3,5-Dichlorocatechol  (chloroplast)
   Genes: Potri.008G178400
   Note: Evidence and GPR from Uniprot or BRENDA

MetaCyc:L-asparagine degradation I
1. L-asparagine amidohydrolase (R00485), EC 3.5.1.1, 3.5.1.38, 3.5.5.4
   H2O, water + L-Asparagine => Ammonia + Aspartate  (chloroplast)
   Genes: Potri.004G199600 or Potri.006G207700 or Potri.009G161001 or Potri.016G074200 or Potri.002G122900 or Potri.014G080600 or Potri.012G063400 or Potri.014G022900
   Note: Evidence and GPR from Uniprot or BRENDA

MetaCyc:guanine and guanosine salvage III
1. ATP:guanosine 5'-phosphotransferase (R01228), EC 2.7.1.73
   Adenosine 5-triphosphate + H+, proton + Guanosine => Adenosine 5-diphosphate + GMP  (chloroplast)
   Note: Evidence and GPR from Uniprot or BRENDA

MetaCyc:4-aminobutanoate degradation I
1. succinate-semialdehyde:NAD+ oxidoreductase (R00713), EC 1.2.1.16, 1.2.1.24
   H2O, water + NAD+ + Succinate semialdehyde => NADH + H+, proton + Succinate  (chloroplast)
   Genes: Potri.016G102000 or Potri.010G174000 or Potri.008G081900
   Note: Evidence and GPR from Uniprot or BRENDA
2. 4-aminobutanoate:2-oxoglutarate aminotransferase (R01648), EC 2.6.1.19
   alpha-Ketoglutarate, 2-Oxoglutarate + H+, proton + 4-Aminobutanoate <=> Glutamate + Succinate semialdehyde  (chloroplast)
   Genes: Potri.016G018500 or Potri.006G020900
   Note: Evidence and GPR from Uniprot or BRENDA

MetaCyc:4-aminobutanoate degradation IV
1. succinate-semialdehyde:NAD+ oxidoreductase (R00713), EC 1.2.1.16, 1.2.1.24
   H2O, water + NAD+ + Succinate semialdehyde => NADH + H+, proton + Succinate  (chloroplast)
   Genes: Potri.016G102000 or Potri.010G174000 or Potri.008G081900
   Note: Evidence and GPR from Uniprot or BRENDA

MetaCyc:ketogenesis
1. (S)-3-hydroxy-3-methylglutaryl-CoA acetoacetate-lyase (acetyl-CoA-forming) (R01360), EC 4.1.3.4
   (S)-3-Hydroxy-3-methylglutaryl-CoA => [FA0705] CoA 2:0 [Acetyl coenzyme A] + 4 H+, proton + Acetoacetate  (chloroplast)
   Genes: Potri.001G274100 or Potri.009G068600 or Potri.006G036800 or Potri.016G035100
   Note: Evidence and GPR from Uniprot or BRENDA
2. acetyl-CoA:acetoacetyl-CoA C-acetyltransferase (thioester-hydrolysing, carboxymethyl-forming) (R01978), EC 2.3.3.10
   H2O, water + [FA0705] CoA 2:0 [Acetyl coenzyme A] + Acetoacetyl-CoA => CoA + (S)-3-Hydroxy-3-methylglutaryl-CoA  (chloroplast)
   Genes: Potri.003G120300 or Potri.001G111700 or Potri.003G120400
   Note: Evidence and GPR from Uniprot or BRENDA

MetaCyc:pyruvate fermentation to (S)-lactate
1. (S)-lactate:NAD+ oxidoreductase (R00703), EC 1.1.1.27
   NAD+ + (S)-Lactate <=> NADH + Pyruvate + 2 H+, proton  (chloroplast)
   Genes: Potri.003G111200 or Potri.001G122400
   Note: Evidence and GPR from Uniprot or BRENDA

MetaCyc:pyrimidine deoxyribonucleosides salvage
1. deoxycytidine aminohydrolase (R02485), EC 3.5.4.5
   H2O, water + H+, proton + Deoxycytidine => Ammonia + Deoxyuridine  (chloroplast)
   Genes: Potri.006G150600 or Potri.018G066400
   Note: Evidence and GPR from Uniprot or BRENDA

MetaCyc:S-methyl-5'-thioadenosine degradation I
1. methylthioadenosine methylthioribohydrolase (R01401), EC 3.2.2.16, 3.2.2.9
   H2O, water + 5'-Methylthioadenosine => Adenine + 5-Methylthio-D-ribose  (chloroplast)
   Genes: Potri.004G167200 or Potri.019G050200
   Note: Evidence and GPR from Uniprot or BRENDA
2. ATP:S5-methyl-5-thio-D-ribose 1-phosphotransferase (R04143), EC 2.7.1.100
   Adenosine 5-triphosphate + H+, proton + 5-Methylthio-D-ribose => Adenosine 5-diphosphate + S-Methyl-5-thio-D-ribose 1-phosphate  (chloroplast)
   Genes: Potri.009G094800 or Potri.001G299700
   Note: Evidence and GPR from Uniprot or BRENDA

MetaCyc:heme a biosynthesis
1. (2E,6E)-farnesyl-diphosphate:protoheme IX farnesyltranstransferase (R07411), EC 2.5.1.141
   H2O, water + 2 H+, proton + [PR010301] trans_trans-Farnesyl_diphosphate + Heme => Diphosphate, Pyrophosphate + Heme O  (chloroplast)
   Genes: Potri.002G216100
   Note: Evidence and GPR from Uniprot or BRENDA

Lipopolysaccharide biosynthesis
1. UDP-3-O-[(3R)-3-hydroxymyristoyl]-N-acetylglucosamine amidohydrolase (R04587), EC 3.5.1.108
   H2O, water + UDP-3-O-(3-hydroxytetradecanoyl)-N-acetylglucosamine => Acetate + H+, proton + UDP-3-O-(3-hydroxytetradecanoyl)-D-glucosamine  (chloroplast)
   Genes: Potri.010G106400 or Potri.T177300
   Note: Evidence and GPR from Uniprot or BRENDA

MetaCyc:fructose 2,6-bisphosphate biosynthesis
1. ATP:D-fructose-6-phosphate 2-phosphotransferase (R13202), EC 2.7.1.105
   Adenosine 5-triphosphate + H+, proton + D-Fructose 6-phosphate => Adenosine 5-diphosphate + beta-D-Fructose 2,6-bisphosphate  (chloroplast)
   Genes: Potri.014G145900 or Potri.005G037900 or Potri.001G279100 or Potri.009G073800
   Note: Evidence and GPR from Uniprot or BRENDA

MetaCyc:cyanide degradation
1. L-cysteine hydrogen-sulfide-lyase (adding HCN) (R03524), EC 4.4.1.9
   Cysteine + Hydrogen cyanide <=> H+, proton + Hydrosulfide + 3-Cyano-L-alanine  (chloroplast)
   Genes: Potri.002G160800 or Potri.014G086300
   Note: Evidence and GPR from Uniprot or BRENDA

MetaCyc:cyanide detoxification I
1. L-cysteine hydrogen-sulfide-lyase (adding HCN) (R03524), EC 4.4.1.9
   Cysteine + Hydrogen cyanide <=> H+, proton + Hydrosulfide + 3-Cyano-L-alanine  (chloroplast)
   Genes: Potri.002G160800 or Potri.014G086300
   Note: Evidence and GPR from Uniprot or BRENDA
2. L-asparagine hydro-lyase (3-cyanoalanine-forming) (R01267), EC 3.5.5.4, 4.2.1.65
   H2O, water + 3-Cyano-L-alanine => L-Asparagine  (chloroplast)
   Genes: Potri.004G199600 or Potri.006G207700 or Potri.009G161001 or Potri.016G074200
   Note: Evidence and GPR from Uniprot or BRENDA

MetaCyc:cinnamate esters biosynthesis
1. UDPglucose:trans-cinnamate beta-D-glucosyltransferase (R02256), EC 2.4.1.177
   UDP-Glucose + trans-Cinnamate => Uridine diphosphate + H+, proton + trans-Cinnamoyl beta-D-glucoside  (chloroplast)
   Genes: Potri.001G303400 or Potri.009G099100 or Potri.001G303801 or Potri.001G303500 or Potri.007G049600 or Potri.009G095500 or Potri.005G008100 or Potri.001G303700 or Potri.001G303000 or Potri.009G098966 or Potri.005G036100 or Potri.009G098400 or Potri.001G303600 or Potri.014G024900 or Potri.001G303200 or Potri.001G302300 or Potri.001G302400 or Potri.009G099032 or Potri.001G303300
   Note: Evidence and GPR from Uniprot or BRENDA

MetaCyc:D-mannose degradation I
1. D-mannose-6-phosphate aldose-ketose-isomerase (R00772), EC 5.3.1.8
   2 H+, proton + D-Mannose 6-phosphate => D-Fructose 6-phosphate  (chloroplast)
   Genes: Potri.004G099100 or Potri.017G115500
   Note: Evidence and GPR from Uniprot or BRENDA

MetaCyc:coniferin metabolism
1. coniferin beta-D-glucosidase (R02595), EC 3.2.1.126
   H2O, water + Coniferin => Glucose + Coniferyl alcohol  (chloroplast)
   Note: Evidence and GPR from Uniprot or BRENDA

MetaCyc:glycerol degradation I
1. ATP:glycerol 3-phosphotransferase (R00847), EC 2.7.1.30
   Adenosine 5-triphosphate + Glycerol <=> Adenosine 5-diphosphate + H+, proton + sn-Glycerol 3-phosphate  (chloroplast)
   Genes: Potri.009G122300 or Potri.003G030900
   Note: Evidence and GPR from Uniprot or BRENDA

MetaCyc:UDP-beta-L-rhamnose biosynthesis
1. UDP-glucose 4,6-hydro-lyase (UDP-4-dehydro-6-deoxy-D-glucose-forming) (R00293), EC 4.2.1.76
   UDP-Glucose + 2 H+, proton => H2O, water + UDP-4-dehydro-6-deoxy-D-glucose  (chloroplast)
   Genes: Potri.001G383500 or Potri.011G103700 or Potri.006G272700
   Note: Evidence and GPR from Uniprot or BRENDA

MetaCyc:L-serine biosynthesis II
1. L-serine:pyruvate aminotransferase (R00585), EC 2.6.1.51
   Pyruvate + Serine + H+, proton <=> L-Alanine + Hydroxypyruvate  (chloroplast)
   Genes: Potri.001G253300 or Potri.009G047700
   Note: Evidence and GPR from Uniprot or BRENDA

MetaCyc:UDP-alpha-D-glucuronate biosynthesis (from myo-inositol)
1. ATP:D-glucuronate 1-phosphotransferase (R01476), EC 2.7.1.43
   Adenosine 5-triphosphate + H+, proton + D-Glucuronate => Adenosine 5-diphosphate + D-Glucuronate 1-phosphate  (chloroplast)
   Genes: Potri.001G343400
   Note: Evidence and GPR from Uniprot or BRENDA

MetaCyc:mevalonate pathway I (eukaryotes and bacteria)
1. acetyl-CoA:acetoacetyl-CoA C-acetyltransferase (thioester-hydrolysing, carboxymethyl-forming) (R01978), EC 2.3.3.10
   H2O, water + [FA0705] CoA 2:0 [Acetyl coenzyme A] + Acetoacetyl-CoA => CoA + (S)-3-Hydroxy-3-methylglutaryl-CoA  (chloroplast)
   Genes: Potri.003G120300 or Potri.001G111700 or Potri.003G120400
   Note: Evidence and GPR from Uniprot or BRENDA

MetaCyc:phosphopantothenate biosynthesis I
1. (R)-pantoate:beta-alanine ligase (AMP-forming) (R02473), EC 6.3.2.1
   Adenosine 5-triphosphate + beta-Alanine + (R)-Pantoate => Diphosphate, Pyrophosphate + Adenosine 5-monophosphate + H+, proton + Pantothenate  (chloroplast)
   Genes: Potri.002G240800
   Note: Evidence and GPR from Uniprot or BRENDA

MetaCyc:trehalose biosynthesis I
1. UDP-glucose:D-glucose-6-phosphate 1-alpha-D-glucosyltransferase (R00836), EC 2.4.1.15
   UDP-Glucose + D-Glucose 6-phosphate => Uridine diphosphate + H+, proton + alpha,alpha'-Trehalose 6-phosphate  (chloroplast)
   Genes: Potri.001G139500 or Potri.006G175500 or Potri.015G074000 or Potri.010G104500 or Potri.018G097700 or Potri.008G136500 or Potri.012G078500 or Potri.011G070900 or Potri.003G094500 or Potri.004G061500 or Potri.001G383600 or Potri.011G103900 or Potri.004G064600
   Note: Evidence and GPR from Uniprot or BRENDA

MetaCyc:glycine biosynthesis
1. L-threonine acetaldehyde-lyase (glycine-forming) (R00751), EC 4.1.2.48, 4.1.2.5
   L-Threonine <=> Glycine + Acetaldehyde  (chloroplast)
   Genes: Potri.013G046400 or Potri.019G018500
   Note: Evidence and GPR from Uniprot or BRENDA

MetaCyc:UDP-alpha-D-glucuronate biosynthesis (from UDP-glucose)
1. UDP-glucose:NAD+ 6-oxidoreductase (R00286), EC 1.1.1.22
   H2O, water + 2 NAD+ + UDP-Glucose => 2 NADH + UDP-glucuronate  (chloroplast)
   Genes: Potri.008G094300 or Potri.010G159800 or Potri.017G092000 or Potri.004G118600
   Note: Evidence and GPR from Uniprot or BRENDA

MetaCyc:L-methionine degradation I (to L-homocysteine)
1. S-adenosyl-L-homocysteine hydrolase (R00192), EC 3.13.2.1
   H2O, water + Adenosylhomocysteine => Homocysteine + Adenosine  (chloroplast)
   Genes: Potri.001G320500 or Potri.017G059400
   Note: Evidence and GPR from Uniprot or BRENDA

MetaCyc:sphingolipid biosynthesis (plants)
1. ATP:sphinganine 1-phosphotransferase (R02976), EC 2.7.1.91
   Adenosine 5-triphosphate + H+, proton + Sphinganine => Adenosine 5-diphosphate + Sphinganine 1-phosphate  (chloroplast)
   Genes: Potri.010G255600 or Potri.011G043500 or Potri.008G002100
   Note: Evidence and GPR from Uniprot or BRENDA

Sphingolipid metabolism
1. ATP:sphinganine 1-phosphotransferase (R02976), EC 2.7.1.91
   Adenosine 5-triphosphate + H+, proton + Sphinganine => Adenosine 5-diphosphate + Sphinganine 1-phosphate  (chloroplast)
   Genes: Potri.010G255600 or Potri.011G043500 or Potri.008G002100
   Note: Evidence and GPR from Uniprot or BRENDA
2. sphinganine-1-phosphate pamlmitaldehyde-lyase (R02464), EC 4.1.2.27
   Sphinganine 1-phosphate => Hexadecanal + Ethanolamine phosphate  (chloroplast)
   Genes: Potri.003G168801 or Potri.001G059000
   Note: Evidence and GPR from Uniprot or BRENDA